Methionine Metabolism in Achromobacter xylosoxidans
Subsystem of Achromobacter xylosoxidans GCA_001815885.1 (cristalzucsd/Achromobacter_xylosoxidans), a genome-scale metabolic model of Achromobacter xylosoxidans. It holds 18 reactions and 20 genes.
The model file names no subsystems; reactions are grouped by the subsystem or pathway that their identifiers have in BiGG, VMH, KEGG or MetaCyc, so a group may be only a fragment of its pathway.

1. Homoserine O-succinyltransferase, EC 2.3.1.46
   L-Homoserine + Succinyl-CoA → O-Succinyl-L-homoserine + CoA  (cytoplasm)

2. O-succinylhomoserine lyase (L-cysteine), EC 2.5.1.48
   L-Cysteine + O-Succinyl-L-homoserine → H+ + L-Cystathionine + Succinate  (cytoplasm)
   Genes: G_OFS61050__46__1

3. Cystathionine b-lyase, EC 4.4.1.8
   L-Cystathionine + H2O → Ammonium + Pyruvate + L-Homocysteine  (cytoplasm)
   Genes: G_OFS37405__46__1 or G_OFS30346__46__1 or G_OFS46589__46__1 or G_OFS37326__46__1

4. Methionine synthase, EC 2.1.1.13
   5-Methyltetrahydrofolate + L-Homocysteine → H+ + L-Methionine + 5,6,7,8-Tetrahydrofolate  (cytoplasm)
   Genes: G_OFS37610__46__1 or G_OFS28766__46__1 or G_OFS45288__46__1 or G_OFS28866__46__1

5. Methionine adenosyltransferase, EC 2.5.1.6
   L-Methionine + ATP + H2O → Phosphate + S-Adenosyl-L-methionine + Diphosphate  (cytoplasm)
   Genes: G_OFS39872__46__1

6. Homocysteine S-methyltransferase, EC 2.1.1.10
   S-Adenosyl-L-methionine + L-Homocysteine → H+ + L-Methionine + S-Adenosyl-L-homocysteine  (cytoplasm)
   Genes: G_OFS30683__46__1

7. S-adenosylhomocysteine nucleosidase, EC 3.2.2.9
   S-Adenosyl-L-homocysteine + H2O → S-Ribosyl-L-homocysteine + Adenine  (cytoplasm)

8. S-ribosylhomocysteine cleavage enzyme, EC 4.4.1.21
   S-Ribosyl-L-homocysteine → 4,5-dihydroxy-2,3-pentanedione + L-Homocysteine  (cytoplasm)

9. Autoinducer-2 kinase
   4,5-dihydroxy-2,3-pentanedione + ATP → H+ + ADP + (4S)-4-hydroxy-5-phosphonooxypentane-2,3-dione  (cytoplasm)
   Genes: G_OFS47275__46__1

10. Phospho-AI-2 isomerase
   (4S)-4-hydroxy-5-phosphonooxypentane-2,3-dione → 3-hydroxy-5-phosphonooxypentane-2,4-dione  (cytoplasm)

11. 3-hydroxy-2,4-pentadione 5-phosphate thiolase
   3-hydroxy-5-phosphonooxypentane-2,4-dione + CoA → Dihydroxyacetone phosphate + Acetyl-CoA  (cytoplasm)

12. L-amino acid N-acyltransferase
   Acetyl-CoA + L-Methionine ⇌ H+ + N-Acetylmethionine + CoA  (cytoplasm)
   Genes: G_OFS51523__46__1

13. 4,5-dihydroxy-2,3-pentanedione cyclization (spontaneous)
   4,5-dihydroxy-2,3-pentanedione → (2R,4S)-2-methyl-2,4-dihydroxydihydrofuran-3-one  (cytoplasm)
   Genes: none (spontaneous)

14. (2R,4S)-2-methyl-2,3,3,4-tetrahydroxytetrahydrofuran synthesis (spontaneous)
   (2R,4S)-2-methyl-2,4-dihydroxydihydrofuran-3-one + H2O → (2R,4S)-2-methyl-2,3,3,4-tetrahydroxytetrahydrofuran  (cytoplasm)
   Genes: none (spontaneous)

15. Methionine oxidation 2 (spontaneous)
   L-Methionine + Hydrogen peroxide → H2O + L-methionine-R-sulfoxide  (cytoplasm)
   Genes: G_OFS33563__46__1 or G_OFS50018__46__1

16. L-methionine-R-sulfoxide reductase, EC 1.8.4.14
   Reduced thioredoxin + L-methionine-R-sulfoxide → L-Methionine + Oxidized thioredoxin + H2O  (cytoplasm)
   Genes: G_OFS28884__46__1 or G_OFS38515__46__1 or G_OFS46040__46__1 or (G_OFS28884__46__1 and G_OFS38515__46__1) or G_OFS33556__46__1

17. Methionine oxidation (spontaneous)
   L-Methionine + Hydrogen peroxide → H2O + L-Methionine Sulfoxide  (cytoplasm)
   Genes: G_OFS40006__46__1

18. L-methionine-S-oxide reductase, EC 1.8.4.14, 1.8.4.13
   Reduced thioredoxin + L-Methionine Sulfoxide → L-Methionine + Oxidized thioredoxin + H2O  (cytoplasm)
   Genes: G_OFS28884__46__1 or G_OFS38515__46__1 or G_OFS46040__46__1 or (G_OFS28884__46__1 and G_OFS38515__46__1) or G_OFS33556__46__1